Nicotinate and nicotinamide metabolism in Populus trichocarpa
Subsystem of Populus_trichocarpa_SEED_model (dengxiao01/model_contorl), a genome-scale metabolic model of Populus trichocarpa. It holds 22 reactions and 19 genes.
The model file names no subsystems; reactions are grouped by the subsystem or pathway that their identifiers have in BiGG, VMH, KEGG or MetaCyc, so a group may be only a fragment of its pathway.

reaction | equation | compartment | EC | gene rule | PMID
rxn00076_c0: NAD+ phosphohydrolase | H2O + NAD => AMP + 2 H+ + Nicotinamide ribonucleotide | cytosol_0 | 3.6.1.22, 3.6.1.9 | Potri.006G154200.1 or Potri.018G070400.1 | -
rxn00105_c0: ATP:nicotinamide-nucleotide adenylyltransferase | ATP + Nicotinamide ribonucleotide <=> NAD + PPi | cytosol_0 | 2.7.7.1, 2.7.7.18 | unknown gene | -
rxn00940_c0: Nicotinamide D-ribonucleotide phosphoribohydrolase | H2O + Nicotinamide ribonucleotide => H+ + ribose-5-phosphate + Nicotinamide | cytosol_0 | 3.2.2.14, 3.2.2.6 | unknown gene | -
rxn00938_c0: Nicotinamide amidohydrolase | H2O + Nicotinamide => NH3 + Niacin | cytosol_0 | 3.5.1.19, 3.5.1.4 | Potri.005G147400.1 or Potri.007G116100.1 or Potri.003G003300.1 | -
rxn01262_c0: S-Adenosyl-L-methionine:nicotinate N-methyltransferase | S-Adenosyl-L-methionine + Niacin <=> S-Adenosyl-homocysteine + Gynesine | cytosol_0 | 2.1.1.7 | unknown gene | -
rxn01265_c0: Nicotinate D ribonucleotide diphosphate phosphoribosyltransferase | PRPP + Niacin => PPi + Nicotinate ribonucleotide | cytosol_0 | 2.4.2.11 | Potri.005G139800.1 or Potri.007G045400.1 | -
rxn02155_c0: ATP:nicotinamide-nucleotide adenylyltransferase | ATP + Nicotinate ribonucleotide <=> PPi + Deamido-NAD | cytosol_0 | 2.7.7.1, 2.7.7.18 | unknown gene | -
rxn00138_c0: deamido NAD plus ammonia ligase AMP forming | ATP + NH3 + Deamido-NAD => NAD + PPi + AMP + 2 H+ | cytosol_0 | 6.3.1.5, 6.3.5.1 | Potri.001G087400.1 | -
rxn01670_c0: Nicotinamide ribonucleotide phosphohydrolase | H2O + Nicotinamide ribonucleotide <=> Phosphate + N-Ribosylnicotinamide | cytosol_0 | 3.1.3.5 | Potri.010G243900.1 or Potri.001G196800.1 or Potri.010G088000.1 or Potri.003G041000.1 | -
rxn01671_c0: ATP:N-ribosylnicotinamide 5'-phosphotransferase | ATP + N-Ribosylnicotinamide => ADP + H+ + Nicotinamide ribonucleotide | cytosol_0 | 2.7.1.22 | unknown gene | -
rxn00076_d0: NAD+ phosphohydrolase | H2O + NAD => AMP + 2 H+ + Nicotinamide ribonucleotide | stroma_0 | 3.6.1.22, 3.6.1.9 | Potri.006G154200.1 or Potri.018G070400.1 | -
rxn00077_c0: ATP:NAD+ 2'-phosphotransferase | ATP + NAD => NADP + ADP + H+ | cytosol_0 | 2.7.1.23 | Potri.005G182600.1 or Potri.001G256100.1 or Potri.009G051500.1 or Potri.002G078700.1 | -
rxn00077_d0: ATP:NAD+ 2'-phosphotransferase | ATP + NAD => NADP + ADP + H+ | stroma_0 | 2.7.1.23 | Potri.005G182600.1 or Potri.001G256100.1 or Potri.009G051500.1 or Potri.002G078700.1 | -
rxn00083_c0: NADPH:NAD+ oxidoreductase (B-specific) | NAD + NADPH <=> NADH + NADP | cytosol_0 | 1.6.1.1, 1.6.1.2, 1.6.1.3 | unknown gene | -
rxn00088_c0: NADP plus 2 phosphohydrolase | H2O + NADP <=> NAD + Phosphate | cytosol_0 | 3.1.3.-, 3.1.3.2 | unknown gene | -
rxn00338_c0: L aspartate oxygen oxidoreductase | O2 + L-Aspartate => H2O2 + H+ + Iminoaspartate | cytosol_0 | 1.4.3.16 | unknown gene | -
rxn02988_c0: glycerone phosphate iminosuccinate alkyltransferase cyclizing | 2 H2O + Phosphate + Quinolinate <=> Glycerone-phosphate + Iminoaspartate | cytosol_0 | 2.5.1.72 | Potri.015G085300.1 | -
rxn00338_d0: L aspartate oxygen oxidoreductase d0 | O2 + L-Aspartate => H2O2 + H+ + Iminoaspartate | stroma_0 | 1.4.3.16 | unknown gene | -
rxn02988_d0: glycerone phosphate iminosuccinate alkyltransferase cyclizing d0 | 2 H2O + Phosphate + Quinolinate <=> Glycerone-phosphate + Iminoaspartate | stroma_0 | 2.5.1.72 | Potri.015G085300.1 | -
rxn02401_c0: ATP beta D ribosylnicotinate 5 phosphotransferase | ATP + Nicotinate D-ribonucleoside => ADP + H+ + Nicotinate ribonucleotide | cytosol_0 | 2.7.1.173, 2.7.1.22 | unknown gene | -
rxn02402_c0: Nicotinate nucleotide pyrophosphate phosphoribosyltransferase carboxylating | H+ + PRPP + Quinolinate => CO2 + PPi + Nicotinate ribonucleotide | cytosol_0 | 2.4.2.19 | Potri.008G128900.1 or Potri.010G113500.1 | -
rxn02402_d0: Nicotinate nucleotide pyrophosphate phosphoribosyltransferase carboxylating d0 | H+ + PRPP + Quinolinate => CO2 + PPi + Nicotinate ribonucleotide | stroma_0 | 2.4.2.19 | Potri.008G128900.1 or Potri.010G113500.1 | -